Cysteine and methionine metabolism in an organism or community that the file does not name
Subsystem of Genome-scale metabolic model for hepatocytes, iHepatocytes2322 (RyanYip-Kat/scCompass), a genome-scale metabolic model of an organism or community that the file does not name. It holds 43 reactions.

1. HMR_3877, EC 3.3.1.1
   H2O + SAH → adenosine + homocysteine  (cytosol)

2. HMR_3879, EC 4.2.1.22
   homocysteine + serine → H2O + L-cystathionine  (cytosol)

3. HMR_3881, EC 4.4.1.1
   H2O + L-cystathionine → 2-oxobutyrate + cysteine + NH3  (cytosol)

4. HMR_3912, EC 2.6.1.1, 2.6.1.3
   AKG + cysteine ⇌ glutamate + mercaptopyruvate  (cytosol)

5. HMR_5391, EC 2.6.1.5
   4-methylthio-2-oxobutanoic acid + glutamate → AKG + methionine  (cytosol)

6. HMR_8066, EC 2.6.1.1, 2.6.1.3
   3-sulfopyruvate + glutamate ⇌ AKG + L-cysteate  (cytosol)

7. HMR_3875, EC 2.5.1.6
   ATP + H2O + methionine → Pi + PPi + SAM  (cytosol)

8. HMR_3919, EC 3.5.1.14
   H2O + N-acetylmethionine ⇌ acetate + methionine  (cytosol)

9. HMR_5390, EC 1.4.3.2
   H2O + methionine + O2 → 4-methylthio-2-oxobutanoic acid + H2O2 + NH3  (cytosol)

10. HMR_3928, EC 2.8.1.2
   mercaptopyruvate + sulfite → H2S2O3 + pyruvate  (cytosol)

11. 3-Mercaptopyruvate:Cyanide Sulfurtransferase, EC 2.8.1.2
   mercaptopyruvate + sulfite → pyruvate + thiosulfate  (cytosol)

12. HMR_6518, EC 2.8.1.2
   hydrogen-cyanide + mercaptopyruvate → pyruvate + thiocyanate  (cytosol)

13. HMR_6523, EC 1.11.1.7, 1.2.4.4, 1.8.1.4
   H2O2 + thiocyanate ⇌ H2O + hypothiocyanite  (cytosol)

14. HMR_6519, EC 1.1.1.27
   3-mercaptolactate + NAD+ ⇌ H+ + mercaptopyruvate + NADH  (cytosol)

15. HMR_3995, EC 1.8.1.9
   cystine + H+ + NADPH ⇌ 2 cysteine + NADP+  (cytosol)

16. L-Cysteine:NAD+ Oxidoreductase;, EC 1.8.1.6
   cystine + H+ + NADH ⇌ 2 cysteine + NAD+  (cytosol)

17. HMR_4302, EC 4.4.1.1, 4.4.1.8
   cysteine + H2O → H2S + NH3 + pyruvate  (cytosol)

18. HMR_4323, EC 4.2.1.22
   H2S + serine → cysteine + H2O  (cytosol)

19. HMR_8682
   cystine + 2 GSH ⇌ 2 cysteine + GSSG  (cytosol)

20. HMR_8685
   3-mercaptolactate + cysteine + NAD+ → 3-mercaptolactate-cysteine-disulfide + H+ + NADH  (cytosol)

21. HMR_3917, EC 2.1.1.13
   5-methyl-THF + homocysteine → methionine + THF  (cytosol)

22. HMR_3920, EC 3.1.1.2
   H2O + homocysteine-thiolactone ⇌ homocysteine  (cytosol)

23. HMR_3922, EC 2.3.1.1
   CoA + N-acetyl-L-cystathionine ⇌ acetyl-CoA + L-cystathionine  (mitochondrion)

24. HMR_5418, EC 2.3.1.1
   CoA + N-acetylmethionine ⇌ acetyl-CoA + methionine  (mitochondrion)

25. HMR_5419, EC 2.3.1.1
   CoA + N-acetyl-L-cysteine ⇌ acetyl-CoA + cysteine  (mitochondrion)

26. HMR_8684, EC 2.6.1.1
   AKG + cysteine ⇌ glutamate + mercaptopyruvate  (mitochondrion)

27. HMR_8067, EC 2.6.1.1, 2.6.1.3
   3-sulfopyruvate + glutamate ⇌ AKG + L-cysteate  (mitochondrion)

28. HMR_4072, EC 2.1.1.37
   DNA + SAM → DNA-5-methylcytosine + H+ + SAH  (cytosol)

29. HMR_5381
   PAPS + thioredoxin → oxidized thioredoxin + PAP + sulfite  (cytosol)

30. HMR_5385, EC 5.3.1.23
   methylthioribose-1p → S-methyl-5-thio-D-ribulose-1-phosphate  (cytosol)

31. HMR_5386, EC 4.2.1.109
   S-methyl-5-thio-D-ribulose-1-phosphate → 2,3-diketo-5-methylthiopentyl-1-phosphate + H2O  (cytosol)

32. 5- (Methylthio)-2, 3-Dioxopentyl-Phosphate Phosphohydrolase (Isomerizing), EC 3.1.3.77
   2,3-diketo-5-methylthiopentyl-1-phosphate + H2O → 1,2-dihydroxy-5-(methylthio)pent-1-en-3-one + Pi  (cytosol)

33. HMR_5388, EC 1.13.11.53
   1,2-dihydroxy-5-(methylthio)pent-1-en-3-one + O2 → 3-(methylthio)propionic acid + CO + formate  (cytosol)

34. 1, 2-Dihydroxy-5- (Methylthio)Pent-1-En-3-One:Oxygen Oxidoreductase (Formate-Forming), EC 1.13.11.54
   1,2-dihydroxy-5-(methylthio)pent-1-en-3-one + O2 → 4-methylthio-2-oxobutanoic acid + formate  (cytosol)

35. HMR_6520, EC 2.8.1.1
   hydrogen-cyanide + thiosulfate ⇌ sulfite + thiocyanate  (mitochondrion)

36. HMR_4189, EC 1.8.3.1
   H2O + O2 + sulfite → H2O2 + sulfate  (mitochondrion)

37. HMR_8062
   dehydroalanine + H+ + NADPH + PAPS → L-cysteate + NADP+ + PAP  (cytosol)

38. HMR_8069, EC 1.1.1.37
   (S)-3-sulfolactate + NAD+ ⇌ 3-sulfopyruvate + H+ + NADH  (mitochondrion)

39. HMR_8070
   (S)-3-sulfolactate [mitochondrion] → (S)-3-sulfolactate [cytosol]

40. HMR_8068, EC 1.1.1.37
   (S)-3-sulfolactate + NAD+ ⇌ 3-sulfopyruvate + H+ + NADH  (cytosol)

41. HMR_8071
   (S)-3-sulfolactate [cytosol] → (S)-3-sulfolactate [compartment s]

42. HMR_8641, EC 2.1.1.37
   DNA + SAM → DNA-5-methylcytosine + H+ + SAH  (nucleus)

43. HMR_8683
   cystine + H2O → NH3 + pyruvate + thiocysteine  (cytosol)